Inositol phosphate metabolism in an organism or community that the file does not name
Subsystem of model_synecho (BioSystemsUM/biomeneco), a genome-scale metabolic model of an organism or community that the file does not name. It holds 4 reactions and 2 genes.

- 1D-myo-Inositol 3-phosphate + H2O -> myo-Inositol + Orthophosphate in the cytoplasmic. 1D-myo-Inositol 3-phosphate + H2O => myo-Inositol + Orthophosphate (EC 3.1.3.25), encoded by WP_010872869.1.
- D-Glyceraldehyde 3-phosphate <-> Glycerone phosphate in the cytoplasmic. D-Glyceraldehyde 3-phosphate <=> Glycerone phosphate (EC 5.3.1.1), encoded by WP_010873374.1.
- myo-Inositol 4-phosphate + H2O -> myo-Inositol + Orthophosphate in the cytoplasmic. myo-Inositol 4-phosphate + H2O => myo-Inositol + Orthophosphate (EC 3.1.3.25), encoded by WP_010872869.1.
- Inositol 1-phosphate + H2O -> myo-Inositol + Orthophosphate in the cytoplasmic. Inositol 1-phosphate + H2O => myo-Inositol + Orthophosphate (EC 3.1.3.25), encoded by WP_010872869.1.

Genes: WP_010872869.1, WP_010873374.1